One subsystem of bin77.mdl (vicru93/Community-scale-metabolic-modelling-in-AD), a genome-scale metabolic model of an organism or community that the file does not name: 11 reactions and 21 genes.
The model file names no subsystems; reactions are grouped by the subsystem or pathway that their identifiers have in BiGG, VMH, KEGG or MetaCyc, so a group may be only a fragment of its pathway.

1. Nicotinamide-D-ribonucleotide amidohydrolase, EC 3.5.1.42
   H2O + Nicotinamide ribonucleotide <=> NH3 + Nicotinate ribonucleotide  (cytosol)
   Genes: bin77.fa_assembly.RAST.CDS.882

2. ATP:nicotinamide-nucleotide adenylyltransferase, EC 2.7.7.1, 2.7.7.18
   ATP + Nicotinate ribonucleotide <=> PPi + Deamido-NAD  (cytosol)
   Genes: bin77.fa_assembly.RAST.CDS.1181_mRNA and bin77.fa_assembly.RAST.CDS.1181

3. deamido-NAD+:ammonia ligase (AMP-forming), EC 6.3.5.1, 6.3.1.5
   ATP + NH3 + Deamido-NAD => NAD + PPi + AMP + 2 H+  (cytosol)
   Genes: bin77.fa_assembly.RAST.CDS.1128 and bin77.fa_assembly.RAST.CDS.1128_mRNA

4. Nicotinate D-ribonucleotide:diphosphate phosphoribosyltransferase, EC 2.4.2.11
   PPi + Nicotinate ribonucleotide <=> PRPP + Niacin  (cytosol)
   Genes: bin77.fa_assembly.RAST.CDS.1800_mRNA and bin77.fa_assembly.RAST.CDS.1800

5. nicotinic acid mononucleotide pyrophosphorylase, EC 6.3.4.21, 2.4.2.11
   H2O + ATP + PRPP + Niacin => ADP + Phosphate + PPi + H+ + Nicotinate ribonucleotide  (cytosol)
   Genes: bin77.fa_assembly.RAST.CDS.1800_mRNA and bin77.fa_assembly.RAST.CDS.1800

6. Nicotinate D-ribonucleoside:orthophosphate ribosyltransferase, EC 2.4.2.1
   Phosphate + Nicotinate D-ribonucleoside <=> H+ + Niacin + Ribose 1-phosphate  (cytosol)
   Genes: bin77.fa_assembly.RAST.CDS.1432_mRNA and bin77.fa_assembly.RAST.CDS.1521_mRNA and bin77.fa_assembly.RAST.CDS.1432 and bin77.fa_assembly.RAST.CDS.1521

7. N-Ribosylnicotinamide:orthophosphate ribosyltransferase, EC 2.4.2.1
   Phosphate + N-Ribosylnicotinamide <=> H+ + Nicotinamide + Ribose 1-phosphate  (cytosol)
   Genes: bin77.fa_assembly.RAST.CDS.1432_mRNA and bin77.fa_assembly.RAST.CDS.1521_mRNA and bin77.fa_assembly.RAST.CDS.1432 and bin77.fa_assembly.RAST.CDS.1521

8. Nicotinamide amidohydrolase, EC 3.5.1.19, 3.5.1.4
   H2O + Nicotinamide => NH3 + Niacin  (cytosol)
   Genes: bin77.fa_assembly.RAST.CDS.1761_mRNA and bin77.fa_assembly.RAST.CDS.1761

9. ATP:nicotinamide-nucleotide adenylyltransferase, EC 2.7.7.1, 2.7.7.18
   ATP + Nicotinamide ribonucleotide => NAD + PPi  (cytosol)
   Genes: bin77.fa_assembly.RAST.CDS.1181_mRNA and bin77.fa_assembly.RAST.CDS.1181

10. NADPH:NAD+ oxidoreductase (B-specific), EC 1.6.1.1, 1.6.1.2, 1.6.1.3
   NAD + NADPH => NADH + NADP  (cytosol)
   Genes: bin77.fa_assembly.RAST.CDS.649_mRNA and bin77.fa_assembly.RAST.CDS.649 and bin77.fa_assembly.RAST.CDS.647_mRNA and bin77.fa_assembly.RAST.CDS.647 and bin77.fa_assembly.RAST.CDS.648 and bin77.fa_assembly.RAST.CDS.648_mRNA

11. ATP:NAD+ 2'-phosphotransferase, EC 2.7.1.23
   ATP + NAD <=> NADP + ADP + H+  (cytosol)
   Genes: bin77.fa_assembly.RAST.CDS.1808_mRNA and bin77.fa_assembly.RAST.CDS.1808

Subsystem: Nicotinate and nicotinamide metabolism